Beta-Alanine metabolism in Homo sapiens
Subsystem of matlab (sysbiolux/ISB705MetabolicNetworkModeling), a genome-scale metabolic model of Homo sapiens. It holds 10 reactions and 15 genes.

1. 3-Aminopropanoate:2-Oxoglutarate Aminotransferase, Mitochondrial, EC 2.6.19.4
   2-Oxoglutarate + Beta-Alanine <-> L-Glutamate + 3-Oxopropanoate  (mitochondrion)
   Genes: ABAT or ABAT
   Evidence: PMID 15304357

2. Aspartate 1-Decarboxylase, EC 4.1.1.15
   H+ + L-Aspartate -> CO2 + Beta-Alanine  (cytosol)
   Genes: GAD1 or GAD1
   Note: The E. coli enzyme contains a pyruvoyl group.

3. L-Histidine:Beta-Alanine Ligase (AMP-Forming), EC 6.3.2.11
   ATP + Beta-Alanine + L-Histidine -> H+ + AMP + Diphosphate + Carnosine  (cytosol)
   Genes: CARNS1
   Evidence: PMID 448355, 487087

4. Nalpha- (Beta-Alanyl)-L-Histidine Hydrolase Ir, EC 3.4.13.3
   H2O + Carnosine -> Beta-Alanine + L-Histidine  (cytosol)
   Genes: CNDP1 or CNDP2
   Evidence: PMID 4026801
   Note: NAME        Nalpha-(beta-alanyl)-L-histidine hydrolase DEFINITION  Carnosine + H2O <=> beta-Alanine + L-Histidine SAB made irreversible for human

5. Non-Specific Polyamine Oxidase, EC 1.5.3.17
   H2O + Oxygen + Spermine -> Beta-Aminopropion Aldehyde + Hydrogen Peroxide + Spermidine  (cytosol)

6. Beta-Aminopropion Aldehyde:NAD+ Oxidoreductase, EC 1.2.1.36
   H2O + Beta-Aminopropion Aldehyde + NAD+ -> 2 H+ + NADH + Beta-Alanine  (cytosol)
   Genes: ALDH1A2 or ALDH7A1 or ALDH1A1 or ALDH3A2 or ALDH1A2 or ALDH9A1 or ALDH1A2
   Evidence: PMID 12586697

7. Aldehyde Dehydrogenase (NAD+), EC 1.2.1.3
   H2O + Beta-Aminopropion Aldehyde + NADP+ -> 2 H+ + NADPH + Beta-Alanine  (cytosol)
   Genes: ALDH3A2 or ALDH2 or ALDH1B1 or ALDH9A1 or ALDH7A1

8. Spermidine: (Acceptor) Oxidoreductase, EC 1.5.99.6
   H2O + Oxygen + Spermidine -> Trimethylenediaminium + Hydrogen Peroxide + 4-Aminobutanal  (cytosol)
   Evidence: PMID 10657958

9. 1, 3-Diaminopropane:Oxygen Oxidoreductase (Deaminating), EC 1.4.3.6
   Trimethylenediaminium + H2O + Oxygen -> Beta-Aminopropion Aldehyde + Hydrogen Peroxide + Ammonium  (cytosol)
   Genes: AOC3 or AOC1 or AOC2 or AOC2
   Evidence: PMID 15035803, 8920635, 9653080

10. Aminobutyraldehyde Dehydrogenase, EC 1.2.1.19
   H2O + NAD+ + 4-Aminobutanal -> 2 H+ + NADH + 4-Aminobutanoate  (cytosol)
   Genes: ALDH9A1
   Evidence: PMID 8786138

Genes: AOC3, AOC1, AOC2, ABAT, ALDH1A2, ALDH7A1, ALDH1A1, ALDH3A2, ALDH9A1, CNDP1, CNDP2, CARNS1, GAD1, ALDH2, ALDH1B1